# De Novo Triacylglycerol Biosynthesis TG(22:5(4Z,7Z,10Z,13Z,16Z)/22:0/22:5(7Z,10Z,13Z,16Z,19Z)) (SMP0138536)

Organism: Mus musculus
Category: Metabolite Pathway / Metabolic

## Summary
A triglyceride (TG, triacylglycerol, TAG, or triacylglyceride) is an ester derived from glycerol and three fatty acids. Triglycerides are the main constituents of body fat in humans and other animals, as well as vegetable fat. They are also present in the blood to enable the bidirectional transference of adipose fat and blood glucose from the liver, and are a major component of human skin oils. (Wikipedia) De novo biosynthesis of triglycerides is also known as the phosphatidic acid pathway, and it is mainly associated with the liver and adipose tissue. All membrane-localized enzymes are coloured dark green in the image. First, dihydroxyacetone phosphate (or glycerone phosphate) from glycolysis is used by the cytosolic enzyme glycerol-3-phosphate dehydrogenase [NAD(+)] to synthesize sn-glycerol 3-phosphate. Second, the mitochondrial outer membrane enzyme glycerol-3-phosphate acyltransferase esterifies an acyl-group to the sn-1 position of sn-glycerol 3-phosphate to form 1-acyl-sn-glycerol 3-phosphate (lysophosphatidic acid or LPA). The next three steps are localized to the endoplasmic reticulum membrane. The enzyme 1-acyl-sn-glycerol-3-phosphate acyltransferase converts LPA into phosphatidic acid (1,2-diacyl-sn-glycerol 3-phosphate) by esterifying an acyl-group to the sn-2 position of the glycerol backbone. Next, magnesium-dependent phosphatidate phosphatase catalyzes the conversion of phosphatidic acid into diacylglycerol. Last, the enzyme diacylglycerol O-acyltransferase synthesizes triacylglycerol from diacylglycerol and a fatty acyl-CoA.

## Proteins
Glycerol-3-phosphate dehydrogenase [NAD(+)], cytoplasmic (Gpd1, P13707); Glycerol-3-phosphate dehydrogenase [NAD(+)], cytoplasmic (Gpd1, Q5DTS5); Glycerol-3-phosphate acyltransferase; 1-acyl-sn-glycerol-3-phosphate acyltransferase

## Genes in the diagram
Gpam, Agpat1, Lpin1, Dgat1

## Metabolites
Clupanodonoyl-CoA; Coenzyme A; DG(22:5(4Z,7Z,10Z,13Z,16Z)/22:0/0:0); Dihydroxyacetone phosphate; Docosanoyl-CoA; Glycerol 3-phosphate; Hydrogen Ion; LysoPA(22:5(4Z,7Z,10Z,13Z,16Z)/0:0); NAD; NADH; Osbondoyl-CoA; PA(22:5(4Z,7Z,10Z,13Z,16Z)/22:0); Phosphate; TG(22:5(4Z,7Z,10Z,13Z,16Z)/22:0/22:5(7Z,10Z,13Z,16Z,19Z)); Water

## Reactions among these elements
1. Dihydroxyacetone phosphate + NADH => Glycerol 3-phosphate + NAD; enzyme: Glycerol-3-phosphate dehydrogenase [NAD(+)], cytoplasmic (Gpd1)
2. Osbondoyl-CoA + Glycerol 3-phosphate => Coenzyme A + LysoPA(22:5(4Z,7Z,10Z,13Z,16Z)/0:0); enzyme: Glycerol-3-phosphate acyltransferase (Gpam)
3. LysoPA(22:5(4Z,7Z,10Z,13Z,16Z)/0:0) + Docosanoyl-CoA => Coenzyme A + PA(22:5(4Z,7Z,10Z,13Z,16Z)/22:0); enzyme: 1-Acyl-sn-glycerol-3-phosphate acyltransferase
4. PA(22:5(4Z,7Z,10Z,13Z,16Z)/22:0) + Water => DG(22:5(4Z,7Z,10Z,13Z,16Z)/22:0/0:0) + Phosphate; enzyme: Phosphatidate phosphatase
5. DG(22:5(4Z,7Z,10Z,13Z,16Z)/22:0/0:0) + Clupanodonoyl-CoA => TG(22:5(4Z,7Z,10Z,13Z,16Z)/22:0/22:5(7Z,10Z,13Z,16Z,19Z)) + Coenzyme A; enzyme: Diacylglycerol O-acyltransferase

## References
PMID 3027100, PMID 3755721, PMID 3015943, PMID 1721057, PMID 16682971, PMID 16141072, PMID 9299423, PMID 14656967, PMID 15367102, PMID 11792863, PMID 11138012, PMID 9789033